# Cardiolipin Biosynthesis CL(18:1(11Z)/18:1(11Z)/18:1(11Z)/20:4(5Z,8Z,11Z,14Z)) (SMP0078740, PW079756)

Organism: Bos taurus
Category: Metabolic
Propagated by homology from PW029419

## Description
Cardiolipin (CL) is an important component of the inner mitochondrial membrane where it constitutes about 20% of the total lipid composition. It is essential for the optimal function of numerous enzymes that are involved in mitochondrial energy metabolism. (Wikipedia) Cardiolipin biosynthesis occurs mainly in the mitochondria, but there also exists an alternative synthesis route for CDP-diacylglycerol that takes place in the endoplasmic reticulum. This second route may supplement this pathway. All membrane-localized enzymes are coloured dark green in the image. First, dihydroxyacetone phosphate (or glycerone phosphate) from glycolysis is used by the cytosolic enzyme glycerol-3-phosphate dehydrogenase [NAD(+)] to synthesize sn-glycerol 3-phosphate. Second, the mitochondrial outer membrane enzyme glycerol-3-phosphate acyltransferase esterifies an acyl-group to the sn-1 position of sn-glycerol 3-phosphate to form 1-acyl-sn-glycerol 3-phosphate (lysophosphatidic acid or LPA). Third, the enzyme 1-acyl-sn-glycerol-3-phosphate acyltransferase converts LPA into phosphatidic acid (PA or 1,2-diacyl-sn-glycerol 3-phosphate) by esterifying an acyl-group to the sn-2 position of the glycerol backbone. PA is then transferred to the inner mitochondrial membrane to continue cardiolipin synthesis. Fourth, magnesium-dependent phosphatidate cytidylyltransferase catalyzes the conversion of PA into CDP-diacylglycerol. Fifth, CDP-diacylglycerol--glycerol-3-phosphate 3-phosphatidyltransferase synthesizes phosphatidylglycerophosphate (PGP). Sixth, phosphatidylglycerophosphatase and protein-tyrosine phosphatase dephosphorylates PGP to form phosphatidylglycerol (PG). Last, cardiolipin synthase catalyzes the synthesis of cardiolipin by transferring a phosphatidyl group from a second CDP-diacylglycerol to PG. It requires a divalent metal cation cofactor.

## Steps
1. NADH + Dihydroxyacetone phosphate + Hydrogen Ion => NAD + Glycerol 3-phosphate; catalyst: Glycerol-3-phosphate dehydrogenase [NAD(+)], cytoplasmic (GPD1)
2. Glycerol 3-phosphate + cis-Vaccenoyl-CoA => Coenzyme A + LPA(18:1(11Z)/0:0); catalyst: Dihydroxyacetone phosphate acyltransferase (GNPAT)
3. LPA(18:1(11Z)/0:0) + cis-Vaccenoyl-CoA => Coenzyme A + PA(18:1(11Z)/18:1(11Z)); catalyst: 1-acyl-sn-glycerol-3-phosphate acyltransferase delta (AGPAT4)
4. Transport: PA(18:1(11Z)/18:1(11Z)) [Mitochondrial Outer Membrane] => PA(18:1(11Z)/18:1(11Z)) [Mitochondrial Inner Membrane]
5. Cytidine triphosphate + PA(18:1(11Z)/18:1(11Z)) => Pyrophosphate + CDP-DG(18:1(11Z)/18:1(11Z)); catalyst: Phosphatidate cytidylyltransferase 2 (CDS2); EC 2.7.7.41
6. CDP-DG(18:1(11Z)/18:1(11Z)) + Glycerol 3-phosphate => Cytidine monophosphate + PGP(18:1(11Z)/18:1(11Z)); catalyst: CDP-diacylglycerol--glycerol-3-phosphate 3-phosphatidyltransferase, mitochondrial (PGS1); EC 2.7.8.5
7. Water + PGP(18:1(11Z)/18:1(11Z)) => Phosphate + PG(18:1(11Z)/18:1(11Z)); catalyst: Protein tyrosine phosphatase, mitochondrial 1 (PTPMT1)
8. CDP-DG(18:1(11Z)/20:4(5Z,8Z,11Z,14Z)) + PG(18:1(11Z)/18:1(11Z)) => Cytidine monophosphate + CL(18:1(11Z)/18:1(11Z)/18:1(11Z)/20:4(5Z,8Z,11Z,14Z)); catalyst: CRLS1 protein (CRLS1)

## Linked pathways
Glycolysis via Dihydroxyacetone phosphate

## Proteins
Glycerol-3-phosphate dehydrogenase [NAD(+)], cytoplasmic (GPD1, Q5EA88); Phosphatidate cytidylyltransferase 2 (CDS2, A0JNC1); Dihydroxyacetone phosphate acyltransferase (GNPAT, A4IF87); CDP-diacylglycerol--glycerol-3-phosphate 3-phosphatidyltransferase, mitochondrial (PGS1, Q2KJ28); CRLS1 protein (CRLS1, A5PJS7); Protein tyrosine phosphatase, mitochondrial 1 (PTPMT1, Q2NKZ7); 1-acyl-sn-glycerol-3-phosphate acyltransferase delta (AGPAT4, Q5E9R2)

## Metabolites
CDP-DG(18:1(11Z)/18:1(11Z)); CDP-DG(18:1(11Z)/20:4(5Z,8Z,11Z,14Z)); CL(18:1(11Z)/18:1(11Z)/18:1(11Z)/20:4(5Z,8Z,11Z,14Z)); Coenzyme A; Cytidine monophosphate; Cytidine triphosphate; Dihydroxyacetone phosphate; Glycerol 3-phosphate; Hydrogen Ion; LPA(18:1(11Z)/0:0); NAD; NADH; PA(18:1(11Z)/18:1(11Z)); PG(18:1(11Z)/18:1(11Z)); PGP(18:1(11Z)/18:1(11Z)); Phosphate; Pyrophosphate; Water; cis-Vaccenoyl-CoA

## References
PMID 22409430